Microbial metabolism in diverse environments - Leisingera aquaemixtae (part 2 of 2)
KEGG pathway laqu01120
Organism: Leisingera aquaemixtae (Prokaryotes > Bacteria > Alphaproteobacteria > Leisingera)
Genes are placed on KEGG's reference pathway by orthology. The organism may not use every step.

Further reactions:
* 3'-Phosphoadenylyl sulfate <=> Sulfite. Thioredoxin + 3'-Phosphoadenylyl sulfate <=> Thioredoxin disulfide + Sulfite + Adenosine 3',5'-bisphosphate (R02021, EC 1.8.4.8). Catalysed by phosphoadenosine phosphosulfate reductase: R2C4_06615.
* Sulfite <=> Hydrogen sulfide. Hydrogen sulfide + 3 NADP+ + 3 H2O <=> Sulfite + 3 NADPH + 3 H+ (R00858, EC 1.8.1.2). Catalysed by sulfite reductase (NADPH) hemoprotein beta-component: R2C4_06620.
* 2-Oxo-2,3-dihydrofuran-5-acetate <=> 3-Oxoadipate. 2-Oxo-2,3-dihydrofuran-5-acetate + H2O <=> 3-Oxoadipate (R02991, EC 3.1.1.24). Catalysed by 3-oxoadipate enol-lactonase: pcaD (R2C4_14705).
* Thiosulfate <=> Sulfate. Thiosulfate + 5 H2O + 8 Ferricytochrome c <=> 2 Sulfate + 8 Ferrocytochrome c + 10 H+ (R10151). Catalysed by L-cysteine S-thiosulfotransferase: soxA (R2C4_10315); L-cysteine S-thiosulfotransferase: soxX (R2C4_10330); S-sulfosulfanyl-L-cysteine sulfohydrolase: soxB (R2C4_10310); sulfane dehydrogenase subunit SoxC: soxC (R2C4_10305), soxC (R2C4_12625); sulfur-oxidizing protein SoxY: soxY (R2C4_10325); sulfur-oxidizing protein SoxZ: soxZ (R2C4_10320); S-disulfanyl-L-cysteine oxidoreductase SoxD: R2C4_10300, R2C4_12630.
* (Z)-But-2-ene-1,2,3-tricarboxylate <=> (2S,3R)-3-Hydroxybutane-1,2,3-tricarboxylate. (2S,3R)-3-Hydroxybutane-1,2,3-tricarboxylate <=> (Z)-But-2-ene-1,2,3-tricarboxylate + H2O (R04425, EC 4.2.1.99). Catalysed by aconitate hydratase 2 / 2-methylisocitrate dehydratase: R2C4_00695; aconitate hydratase A / 2-methylisocitrate dehydratase: acnA.
* Acetaldehyde <=> Acetate. Acetaldehyde + NAD+ + H2O <=> Acetate + NADH + H+ (R00710, EC 1.2.1.3). Catalysed by aldehyde dehydrogenase (NAD+): R2C4_00105, R2C4_00210, R2C4_17110, R2C4_17155, R2C4_19180.
* Acetaldehyde <=> Acetate. Acetaldehyde + NADP+ + H2O <=> Acetate + NADPH + H+ (R00711, EC 1.2.1.-). Catalysed by aldehyde dehydrogenase: R2C4_20130.
* Glycolate <=> Glyoxylate. Glycolate + NADP+ <=> Glyoxylate + NADPH + H+ (R00465, EC 1.1.1.79). Catalysed by glyoxylate/hydroxypyruvate reductase: R2C4_02645, R2C4_04045.
* Glycolate <=> Glyoxylate. Glycolate + Oxygen <=> Glyoxylate + Hydrogen peroxide (R00475, EC 1.1.3.15). Catalysed by glycolate dehydrogenase FAD-linked subunit: R2C4_15455; glycolate dehydrogenase FAD-binding subunit: R2C4_15450; glycolate dehydrogenase iron-sulfur subunit: glcF (R2C4_15445).
* Glycolate <=> Glyoxylate. Glycolate + Acceptor <=> Glyoxylate + Reduced acceptor (R00476, EC 1.1.99.14). Catalysed by glycolate dehydrogenase FAD-linked subunit: R2C4_15455; glycolate dehydrogenase FAD-binding subunit: R2C4_15450; glycolate dehydrogenase iron-sulfur subunit: glcF.
* Glycolate <=> Glyoxylate. Glycolate + NAD+ <=> Glyoxylate + NADH + H+ (R00717, EC 1.1.1.26). Catalysed by glyoxylate reductase: R2C4_13165.
* Fumarate + Acetoacetate <=> 4-Fumarylacetoacetate. Acetoacetate + Fumarate <=> 4-Fumarylacetoacetate + H2O (R01364, EC 3.7.1.2). Catalysed by fumarylacetoacetase: fahA (R2C4_16645).
* (S)-Malate <=> Glyoxylate. (S)-Malate + CoA <=> Acetyl-CoA + H2O + Glyoxylate (R00472, EC 2.3.3.9). Catalysed by malate synthase: R2C4_05990.
* Pyruvate <=> Phosphoenolpyruvate. ATP + Pyruvate <=> ADP + Phosphoenolpyruvate (R00200, EC 2.7.1.40). Catalysed by pyruvate kinase: pyk (R2C4_14505).
* Phosphonoacetaldehyde <=> Phosphonoacetate. Phosphonoacetaldehyde + NAD+ + H2O <=> Phosphonoacetate + NADH + H+ (R04251, EC 1.2.1.-). Catalysed by phosphonoacetaldehyde dehydrogenase: phnY (R2C4_02155).
* Phosphonoacetate <=> Acetate. Phosphonoacetate + H2O <=> Acetate + Orthophosphate (R00318, EC 3.11.1.2). Catalysed by phosphonoacetate hydrolase: phnA (R2C4_02150).
* Phosphoenolpyruvate <=> Enolpyruvoyl-2-diphospho-5'-guanosine. Phosphoenolpyruvate + GTP <=> Enolpyruvoyl-2-diphospho-5'-guanosine + Diphosphate (R12646, EC 2.7.7.105). Catalysed by 2-phospho-L-lactate/phosphoenolpyruvate guanylyltransferase: cofC.
* Enolpyruvoyl-2-diphospho-5'-guanosine + 7,8-Didemethyl-8-hydroxy-5-deazariboflavin <=> Dehydro coenzyme F420-0. Enolpyruvoyl-2-diphospho-5'-guanosine + 7,8-Didemethyl-8-hydroxy-5-deazariboflavin <=> GMP + Dehydro coenzyme F420-0 (R12648, EC 2.7.8.28). Catalysed by LPPG:FO 2-phospho-L-lactate transferase: R2C4_00570.
* Pyruvate <=> Acetyl-CoA. Pyruvate + CoA + NAD+ <=> Acetyl-CoA + CO2 + NADH + H+ (R00209, EC 1.2.1.104). Catalysed by pyruvate dehydrogenase E1 component subunit alpha: pdhA (R2C4_09365); pyruvate dehydrogenase E1 component subunit beta: R2C4_09370; pyruvate dehydrogenase E1 component: R2C4_20645; dihydrolipoyl dehydrogenase: lpdA (R2C4_00520), lpdA (R2C4_03620), lpdA (R2C4_09270), lpdA (R2C4_13705); pyruvate dehydrogenase E2 component (dihydrolipoyllysine-residue acetyltransferase): R2C4_01825, R2C4_09380.
* Pyruvate + Succinate semialdehyde <=> 2,4-Dihydroxyhept-2-enedioate. Succinate semialdehyde + Pyruvate <=> 2,4-Dihydroxyhept-2-enedioate (R01647, EC 4.1.2.52). Catalysed by 4-hydroxy-2-oxoheptanedioate aldolase: R2C4_19595.
* Succinate semialdehyde <=> Succinate. Succinate semialdehyde + NAD+ + H2O <=> Succinate + NADH + H+ (R00713, EC 1.2.1.16). Catalysed by succinate-semialdehyde dehydrogenase / glutarate-semialdehyde dehydrogenase: R2C4_15420.
* Succinate semialdehyde <=> Succinate. Succinate semialdehyde + NADP+ + H2O <=> Succinate + NADPH + H+ (R00714, EC 1.2.1.16, 1.2.1.79). Catalysed by succinate-semialdehyde dehydrogenase / glutarate-semialdehyde dehydrogenase: R2C4_15420.
* (S)-3-Hydroxybutanoyl-CoA <=> Acetoacetyl-CoA. (S)-3-Hydroxybutanoyl-CoA + NADP+ <=> Acetoacetyl-CoA + NADPH + H+ (R01976, EC 1.1.1.157). Catalysed by 3-hydroxybutyryl-CoA dehydrogenase: R2C4_16215.
* Oxaloacetate + Glycine <=> Glyoxylate + L-Aspartate. Glycine + Oxaloacetate <=> Glyoxylate + L-Aspartate (R00373, EC 2.6.1.35). Catalysed by glycine---oxaloacetate transaminase: R2C4_20925.
* L-Glutamate <=> L-Glutamine. 2 L-Glutamate + NADP+ <=> L-Glutamine + 2-Oxoglutarate + NADPH + H+ (R00114, EC 1.4.1.13). Catalysed by glutamate synthase (NADPH) large chain: gltB; glutamate synthase (NADPH) small chain: R2C4_18335.
* L-Glutamate <=> 2-Oxoglutarate. L-Glutamate + NAD+ + H2O <=> 2-Oxoglutarate + Ammonia + NADH + H+ (R00243, EC 1.4.1.3). Catalysed by glutamate dehydrogenase (NAD(P)+): R2C4_01700, R2C4_05160.
* 2-Oxoglutarate <=> Succinyl-CoA. 2-Oxoglutarate + CoA + NAD+ <=> Succinyl-CoA + CO2 + NADH + H+ (R08549, EC 1.2.1.105). Catalysed by 2-oxoglutarate dehydrogenase E1 component: R2C4_13680; dihydrolipoyl dehydrogenase: lpdA; 2-oxoglutarate dehydrogenase E2 component (dihydrolipoamide succinyltransferase): odhB (R2C4_13685).
* 4-Aminobutanoate <=> Succinate semialdehyde. 4-Aminobutanoate + Pyruvate <=> Succinate semialdehyde + L-Alanine (R10178, EC 2.6.1.96). Catalysed by 4-aminobutyrate---pyruvate transaminase: R2C4_05700.
* L-Glutamate <=> L-Glutamyl-tRNA(Glu). tRNA(Glu) + L-Glutamate + ATP <=> L-Glutamyl-tRNA(Glu) + Diphosphate + AMP (R05578, EC 6.1.1.17). Catalysed by glutamyl-tRNA synthetase: R2C4_02740, R2C4_09040.
* 5-Aminolevulinate <=> Porphobilinogen. 2 5-Aminolevulinate <=> Porphobilinogen + 2 H2O (R00036, EC 4.2.1.24). Catalysed by porphobilinogen synthase: hemB (R2C4_08170).
* Porphobilinogen <=> Hydroxymethylbilane. 4 Porphobilinogen + H2O <=> Hydroxymethylbilane + 4 Ammonia (R00084, EC 2.5.1.61). Catalysed by hydroxymethylbilane synthase: hemC (R2C4_14130).
* Hydroxymethylbilane <=> Uroporphyrinogen III. Hydroxymethylbilane <=> Uroporphyrinogen III + H2O (R03165, EC 4.2.1.75). Catalysed by uroporphyrinogen-III synthase: R2C4_18295.
* Uroporphyrinogen III <=> Precorrin 2. 2 S-Adenosyl-L-methionine + Uroporphyrinogen III <=> 2 S-Adenosyl-L-homocysteine + Precorrin 2 (R03194, EC 2.1.1.107). Catalysed by uroporphyrin-III C-methyltransferase: cobA (R2C4_04800), cobA (R2C4_06630).
* 3-Phospho-D-glycerate <=> 3-Phosphonooxypyruvate. 3-Phospho-D-glycerate + NAD+ <=> 3-Phosphonooxypyruvate + NADH + H+ (R01513, EC 1.1.1.95). Catalysed by D-3-phosphoglycerate dehydrogenase / 2-oxoglutarate reductase: R2C4_17335.
* D-Ribose 5-phosphate <=> 5-Phospho-alpha-D-ribose 1-diphosphate. ATP + D-Ribose 5-phosphate <=> AMP + 5-Phospho-alpha-D-ribose 1-diphosphate (R01049, EC 2.7.6.1). Catalysed by ribose-phosphate pyrophosphokinase: R2C4_12645.
* D-Lysine <=> 6-Amino-2-oxohexanoate. D-Lysine + 2-Oxo acid <=> 6-Amino-2-oxohexanoate + D-Amino acid (R02851, EC 2.6.1.21). Catalysed by D-alanine transaminase: R2C4_14550.
* L-Serine <=> O-Acetyl-L-serine. L-Serine + Acetyl-CoA <=> O-Acetyl-L-serine + CoA (R00586, EC 2.3.1.30). Catalysed by serine O-acetyltransferase: cysE (R2C4_09395).
* Hydrogen sulfide + O-Acetyl-L-serine <=> Acetate + L-Cysteine. O-Acetyl-L-serine + Hydrogen sulfide <=> L-Cysteine + Acetate (R00897, EC 2.5.1.47). Catalysed by cysteine synthase: R2C4_07665, R2C4_09390.
* L-Serine <=> 5,10-Methylenetetrahydromethanopterin. L-Serine + 5,6,7,8-Tetrahydromethanopterin <=> 5,10-Methylenetetrahydromethanopterin + Glycine + H2O (R09099, EC 2.1.2.1). Catalysed by glycine hydroxymethyltransferase: R2C4_10630, R2C4_19825.
* 2-Phospho-D-glycerate <=> 3-Phospho-D-glycerate (R01518, EC 5.4.2.12). Catalysed by 2,3-bisphosphoglycerate-independent phosphoglycerate mutase: R2C4_19400.
* alpha-D-Glucose 6-phosphate <=> beta-D-Fructose 6-phosphate (R02740, EC 5.3.1.9). Catalysed by glucose-6-phosphate isomerase: R2C4_08325.
* Homogentisate <=> 4-Maleylacetoacetate. Homogentisate + Oxygen <=> 4-Maleylacetoacetate (R02519, EC 1.13.11.5). Catalysed by homogentisate 1,2-dioxygenase: R2C4_16640.
* 4-Maleylacetoacetate <=> 4-Fumarylacetoacetate (R03181, EC 5.2.1.2). Catalysed by maleylacetoacetate isomerase: maiA (R2C4_16670).
* 3-Fumarylpyruvate <=> Fumarate + Pyruvate. 3-Fumarylpyruvate + H2O <=> Fumarate + Pyruvate (R01085, EC 3.7.1.20). Catalysed by fumarylpyruvate hydrolase: R2C4_18610.
* 3,4-Dihydroxybenzoate <=> 3-Carboxy-cis,cis-muconate. 3,4-Dihydroxybenzoate + Oxygen <=> 3-Carboxy-cis,cis-muconate (R01631, EC 1.13.11.3). Catalysed by protocatechuate 3,4-dioxygenase, alpha subunit: pcaG (R2C4_03720); protocatechuate 3,4-dioxygenase, beta subunit: pcaH (R2C4_03725).
* Formate <=> CO2. Formate + NAD+ <=> H+ + CO2 + NADH (R00519, EC 1.17.1.9). Catalysed by formate dehydrogenase major subunit: R2C4_16755; formate dehydrogenase beta subunit: R2C4_16760.
* 4-Hydroxybenzoate <=> 3,4-Dihydroxybenzoate. 4-Hydroxybenzoate + Oxygen + NADPH + H+ <=> 3,4-Dihydroxybenzoate + NADP+ + H2O (R01298, EC 1.14.13.2). Catalysed by p-hydroxybenzoate 3-monooxygenase: pobA (R2C4_14110).
* 4-Hydroxybenzoate <=> 4-Hydroxybenzoyl-CoA. 4-Hydroxybenzoyl-CoA + H2O <=> 4-Hydroxybenzoate + CoA (R01301, EC 3.1.2.23). Catalysed by 4-hydroxybenzoyl-CoA thioesterase: R2C4_18630.
* 2,3-Dihydroxytoluene <=> 2-Hydroxy-6-keto-2,4-heptadienoate. 2,3-Dihydroxytoluene + Oxygen <=> 2-Hydroxy-6-keto-2,4-heptadienoate (R04089, EC 1.13.11.2). Catalysed by catechol 2,3-dioxygenase: R2C4_13445.
* Methylamine <=> Formaldehyde. Methylamine + H2O + 2 Amicyanin <=> Formaldehyde + Ammonia + 2 Reduced amicyanin + 2 H+ (R00606, EC 1.4.9.1). Catalysed by quinohemoprotein amine dehydrogenase: peaA (R2C4_20365).
* S-(Hydroxymethyl)glutathione <=> S-Formylglutathione. S-(Hydroxymethyl)glutathione + NAD+ <=> S-Formylglutathione + NADH + H+ (R06983, EC 1.1.1.284). Catalysed by S-(hydroxymethyl)glutathione dehydrogenase / alcohol dehydrogenase: R2C4_03700.
* S-Formylglutathione <=> Formate. S-Formylglutathione + H2O <=> Formate + Glutathione (R00527, EC 3.1.2.12). Catalysed by S-formylglutathione hydrolase: fghA (R2C4_19505).
* Methylamine <=> N-Methyl-L-glutamate. Methylamine + L-Glutamate <=> Ammonia + N-Methyl-L-glutamate (R01586, EC 2.1.1.21). Catalysed by methylamine---glutamate N-methyltransferase subunit A: R2C4_19740; methylamine---glutamate N-methyltransferase subunit B: R2C4_19745; methylamine---glutamate N-methyltransferase subunit C: R2C4_19750.
* N-Methyl-L-glutamate <=> Formaldehyde. N-Methyl-L-glutamate + Acceptor + H2O <=> L-Glutamate + Formaldehyde + Reduced acceptor (R00609, EC 1.5.99.5). Catalysed by methylglutamate dehydrogenase subunit A: R2C4_05165, R2C4_19635; methylglutamate dehydrogenase subunit B: R2C4_05170, R2C4_19640; methylglutamate dehydrogenase subunit C: R2C4_05175, R2C4_19645; methylglutamate dehydrogenase subunit D: R2C4_05180, R2C4_19650.
* L-Aspartate 4-semialdehyde <=> (2S,4S)-4-Hydroxy-2,3,4,5-tetrahydrodipicolinate. L-Aspartate 4-semialdehyde + Pyruvate <=> (2S,4S)-4-Hydroxy-2,3,4,5-tetrahydrodipicolinate + H2O (R10147, EC 4.3.3.7). Catalysed by 4-hydroxy-tetrahydrodipicolinate synthase: R2C4_15050.
* 5-Hydroxyectoine <=> (2S,3S)-2-Acetamido-3-hydroxy-4-aminobutyrate. 5-Hydroxyectoine + H2O <=> (2S,3S)-2-Acetamido-3-hydroxy-4-aminobutyrate (R13638, EC 3.5.4.44). Catalysed by ectoine hydrolase: doeA.
* (2S,3S)-2-Acetamido-3-hydroxy-4-aminobutyrate <=> 4-Amino-L-allothreonine. (2S,3S)-2-Acetamido-3-hydroxy-4-aminobutyrate + H2O <=> 4-Amino-L-allothreonine + Acetate (R13639, EC 3.5.1.125). Catalysed by N2-acetyl-L-2,4-diaminobutanoate deacetylase: doeB.
* 2-Oxohept-3-enedioate <=> 2,4-Dihydroxyhept-2-enedioate. 2-Oxohept-3-enedioate + H2O <=> 2,4-Dihydroxyhept-2-enedioate (R04132, EC 4.2.1.-). Catalysed by 2-oxo-hept-3-ene-1,7-dioate hydratase: hpaH (R2C4_19600).
* Pimeloyl-CoA <=> 6-Carboxyhex-2-enoyl-CoA. Pimeloyl-CoA + NAD+ <=> 6-Carboxyhex-2-enoyl-CoA + NADH + H+ (R05311, EC 1.3.1.62). Catalysed by pimeloyl-CoA dehydrogenase large subunit: R2C4_20240; pimeloyl-CoA dehydrogenase small subunit: R2C4_20245.
* 3-Hydroxypimeloyl-CoA <=> 3-Oxopimeloyl-CoA. 3-Hydroxypimeloyl-CoA + NAD+ <=> 3-Oxopimeloyl-CoA + NADH + H+ (R05305, EC 1.1.1.35). Catalysed by 3-hydroxyacyl-CoA dehydrogenase / enoyl-CoA hydratase / 3-hydroxybutyryl-CoA epimerase: R2C4_10540; 3-hydroxyacyl-CoA dehydrogenase: R2C4_13325, R2C4_20230.
* 3-Oxopimeloyl-CoA <=> Glutaryl-CoA. 3-Oxopimeloyl-CoA + CoA <=> Glutaryl-CoA + Acetyl-CoA (R05586, EC 2.3.1.16). Catalysed by acetyl-CoA acyltransferase: R2C4_20235.
* Xanthine <=> Urate. Xanthine + NAD+ + H2O <=> Urate + NADH + H+ (R02103, EC 1.17.1.4). Catalysed by xanthine dehydrogenase small subunit: xdhA (R2C4_13065), xdhA (R2C4_20860); xanthine dehydrogenase large subunit: xdhB (R2C4_13070), xdhB (R2C4_20855).
* 5-Hydroxyisourate <=> 5-Hydroxy-2-oxo-4-ureido-2,5-dihydro-1H-imidazole-5-carboxylate. 5-Hydroxyisourate + H2O <=> 5-Hydroxy-2-oxo-4-ureido-2,5-dihydro-1H-imidazole-5-carboxylate (R06601, EC 3.5.2.17). Catalysed by 5-hydroxyisourate hydrolase: uraH (R2C4_20885).
* (S)-Allantoin <=> Allantoate. (S)-Allantoin + H2O <=> Allantoate (R02425, EC 3.5.2.5). Catalysed by allantoinase: puuE (R2C4_20890).
* Ammonia <=> L-Glutamine. ATP + L-Glutamate + Ammonia <=> ADP + Orthophosphate + L-Glutamine (R00253, EC 6.3.1.2). Catalysed by glutamine synthetase: R2C4_04030, glnA (R2C4_09660), R2C4_10835, R2C4_10845, R2C4_13260, R2C4_13365.
* (S)-Ureidoglycine <=> (S)-Ureidoglycolate. (S)-Ureidoglycine + H2O <=> (S)-Ureidoglycolate + Ammonia (R05554, EC 3.5.3.26). Catalysed by (S)-ureidoglycine aminohydrolase: R2C4_20935.
* (S)-Allantoin <=> (R)(-)-Allantoin (R03925, EC 5.1.99.3). Catalysed by allantoin racemase: R2C4_01865.
* Acrylic acid <=> Acrylamide. Acrylic acid + Ammonia <=> Acrylamide + H2O (R05551, EC 3.5.1.4). Catalysed by amidase: R2C4_10620.
* Acrylamide <=> Acrylonitrile. Acrylamide <=> Acrylonitrile + H2O (R05379, EC 4.2.1.84). Catalysed by nitrile hydratase subunit alpha: nthA (R2C4_11935); nitrile hydratase subunit beta: nthB (R2C4_11930).
* 3'-Phosphoadenylyl sulfate <=> Adenylyl sulfate. 3'-Phosphoadenylyl sulfate + H2O <=> Adenylyl sulfate + Orthophosphate (R00508, EC 3.1.3.7). Catalysed by 3'(2'), 5'-bisphosphate nucleotidase: cysQ (R2C4_17795).
* Sulfite <=> Sulfate. Sulfite + Quinone + H2O <=> Sulfate + Hydroquinone (R11487, EC 1.8.5.6). Catalysed by sulfite dehydrogenase (quinone) subunit SoeA: R2C4_15025; sulfite dehydrogenase (quinone) subunit SoeB: R2C4_15030; sulfite dehydrogenase (quinone) subunit SoeC: R2C4_15035.
* O-Succinyl-L-homoserine + Hydrogen sulfide <=> L-Homocysteine + Succinate (R01288, EC 2.5.1.-). Catalysed by O-succinylhomoserine sulfhydrylase: metZ (R2C4_11745).
* Methanethiol <=> Hydrogen sulfide. Methanethiol + Oxygen + H2O <=> Hydrogen sulfide + Formaldehyde + Hydrogen peroxide (R01851, EC 1.8.3.4). Catalysed by methanethiol oxidase: R2C4_06470.
* Anthranilate <=> Anthraniloyl-CoA. ATP + Anthranilate + CoA <=> AMP + Diphosphate + Anthraniloyl-CoA (R00982, EC 6.2.1.32). Catalysed by 2-aminobenzoate-CoA ligase: R2C4_11680.
* Anthraniloyl-CoA <=> 2-Amino-5-oxocyclohex-1-enecarbonyl-CoA. Anthraniloyl-CoA + Oxygen + 2 NADH + 2 H+ <=> 2-Amino-5-oxocyclohex-1-enecarbonyl-CoA + H2O + 2 NAD+ (R03998, EC 1.14.13.40). Catalysed by anthraniloyl-CoA monooxygenase: R2C4_11705.
* Anthraniloyl-CoA <=> 2-Amino-5-oxocyclohex-1-enecarbonyl-CoA. Anthraniloyl-CoA + Oxygen + 2 NADPH + 2 H+ <=> 2-Amino-5-oxocyclohex-1-enecarbonyl-CoA + H2O + 2 NADP+ (R03999, EC 1.14.13.40). Catalysed by anthraniloyl-CoA monooxygenase: R2C4_11705.
* Thiosulfate <=> Sulfite. Thiosulfate + Cyanide ion <=> Sulfite + Thiocyanate (R01931, EC 2.8.1.1). Catalysed by thiosulfate/3-mercaptopyruvate sulfurtransferase: sseA (R2C4_15285).
* D-Glucose 1-phosphate <=> UDP-glucose. UTP + D-Glucose 1-phosphate <=> Diphosphate + UDP-glucose (R00289, EC 2.7.7.9). Catalysed by UTP--glucose-1-phosphate uridylyltransferase: galU (R2C4_17785).
* O-Phospho-L-serine <=> L-Serine. O-Phospho-L-serine + H2O <=> L-Serine + Orthophosphate (R00582, EC 3.1.3.3). Catalysed by phosphoserine phosphatase: serB (R2C4_17345).
* Ethanol <=> Acetaldehyde. Ethanol + NAD+ <=> Acetaldehyde + NADH + H+ (R00754, EC 1.1.1.1). Catalysed by S-(hydroxymethyl)glutathione dehydrogenase / alcohol dehydrogenase: R2C4_03700; alcohol dehydrogenase, propanol-preferring: R2C4_01625.
* D-Fructose 1-phosphate <=> Glycerone phosphate. D-Fructose 1-phosphate <=> Glycerone phosphate + D-Glyceraldehyde (R02568, EC 4.1.2.13). Catalysed by fructose-bisphosphate aldolase, class I: R2C4_11965.
* beta-D-Glucose <=> beta-D-Glucose 6-phosphate. ATP + beta-D-Glucose <=> ADP + beta-D-Glucose 6-phosphate (R01600, EC 2.7.1.2). Catalysed by glucokinase: R2C4_00045.
* alpha-D-Glucose <=> alpha-D-Glucose 6-phosphate. ATP + alpha-D-Glucose <=> ADP + alpha-D-Glucose 6-phosphate (R01786, EC 2.7.1.2). Catalysed by glucokinase: R2C4_00045.
* D-Glucose 1-phosphate <=> alpha-D-Glucose 6-phosphate (R00959, EC 5.4.2.2). Catalysed by phosphomannomutase / phosphoglucomutase: R2C4_12235.
* Benzoyl phosphate <=> Benzoate. Benzoyl phosphate + H2O <=> Benzoate + Orthophosphate (R01421, EC 3.6.1.7). Catalysed by acylphosphatase: R2C4_07485.
* Pyridoxamine <=> Pyridoxal. Pyridoxamine + H2O + Oxygen <=> Pyridoxal + Ammonia + Hydrogen peroxide (R01710, EC 1.4.3.5). Catalysed by pyridoxamine 5'-phosphate oxidase: pdxH (R2C4_08965).
* Pyridoxine <=> Pyridoxal. Pyridoxine + Oxygen <=> Pyridoxal + Hydrogen peroxide (R01711, EC 1.4.3.5). Catalysed by pyridoxamine 5'-phosphate oxidase: pdxH.
* O-Phospho-L-homoserine <=> L-Threonine. O-Phospho-L-homoserine + H2O <=> L-Threonine + Orthophosphate (R01466, EC 4.2.3.1). Catalysed by threonine synthase: R2C4_04440.
* L-Threonine <=> Glycine. L-Threonine <=> Glycine + Acetaldehyde (R00751, EC 4.1.2.48). Catalysed by threonine aldolase: R2C4_12615.
* L-Homoserine <=> L-Aspartate 4-semialdehyde. L-Homoserine + NAD+ <=> L-Aspartate 4-semialdehyde + NADH + H+ (R01773, EC 1.1.1.3). Catalysed by homoserine dehydrogenase: R2C4_05090.
* L-Homoserine <=> L-Aspartate 4-semialdehyde. L-Homoserine + NADP+ <=> L-Aspartate 4-semialdehyde + NADPH + H+ (R01775, EC 1.1.1.3). Catalysed by homoserine dehydrogenase: R2C4_05090.
* L-Homoserine <=> O-Succinyl-L-homoserine. Succinyl-CoA + L-Homoserine <=> CoA + O-Succinyl-L-homoserine (R01777, EC 2.3.1.46). Catalysed by homoserine O-succinyltransferase/O-acetyltransferase: R2C4_07975.
* (4R,7R)-4-Isopropenyl-7-methyl-2-oxo-oxepanone <=> (3R)-6-Hydroxy-3-isopropenyl-heptanoate. (4R,7R)-4-Isopropenyl-7-methyl-2-oxo-oxepanone + H2O <=> (3R)-6-Hydroxy-3-isopropenyl-heptanoate (R06390, EC 3.1.1.83). Catalysed by epsilon-lactone hydrolase: R2C4_02585.
* Trimethylamine N-oxide <=> Dimethylamine. Trimethylamine N-oxide <=> Dimethylamine + Formaldehyde (R02512, EC 4.1.2.32). Catalysed by trimethylamine-oxide aldolase: tdm (R2C4_19775).
* epsilon-Caprolactone <=> 6-Hydroxyhexanoic acid. epsilon-Caprolactone + H2O <=> 6-Hydroxyhexanoic acid (R03751, EC 3.1.1.83). Catalysed by epsilon-lactone hydrolase: R2C4_02585.
* N-Succinyl-LL-2,6-diaminoheptanedioate <=> LL-2,6-Diaminoheptanedioate. N-Succinyl-LL-2,6-diaminoheptanedioate + H2O <=> Succinate + LL-2,6-Diaminoheptanedioate (R02734, EC 3.5.1.18). Catalysed by succinyl-diaminopimelate desuccinylase: dapE (R2C4_17435).
* LL-2,6-Diaminoheptanedioate <=> meso-2,6-Diaminoheptanedioate (R02735, EC 5.1.1.7). Catalysed by diaminopimelate epimerase: R2C4_18600.
* meso-2,6-Diaminoheptanedioate <=> L-Lysine. meso-2,6-Diaminoheptanedioate <=> L-Lysine + CO2 (R00451, EC 4.1.1.20). Catalysed by diaminopimelate decarboxylase: lysA (R2C4_13745).
* L-Fuculose 1-phosphate <=> (S)-Lactaldehyde + Glycerone phosphate. L-Fuculose 1-phosphate <=> Glycerone phosphate + (S)-Lactaldehyde (R02262, EC 4.1.2.17). Catalysed by L-fuculose-phosphate aldolase: R2C4_08745.
* 2-Carboxy-2,5-dihydro-5-oxofuran-2-acetate <=> 3-Carboxy-cis,cis-muconate (R03307, EC 5.5.1.2). Catalysed by 3-carboxy-cis,cis-muconate cycloisomerase: R2C4_14715.
* 2-Carboxy-2,5-dihydro-5-oxofuran-2-acetate <=> 2-Oxo-2,3-dihydrofuran-5-acetate. 2-Carboxy-2,5-dihydro-5-oxofuran-2-acetate <=> 2-Oxo-2,3-dihydrofuran-5-acetate + CO2 (R03470, EC 4.1.1.44). Catalysed by 4-carboxymuconolactone decarboxylase: pcaC (R2C4_03730), R2C4_06290, R2C4_13210.
* Geranoyl-CoA <=> 3-(4-Methylpent-3-en-1-yl)pent-2-enedioyl-CoA. ATP + Geranoyl-CoA + HCO3- <=> ADP + Orthophosphate + 3-(4-Methylpent-3-en-1-yl)pent-2-enedioyl-CoA (R03494, EC 6.4.1.5). Catalysed by geranyl-CoA carboxylase alpha subunit: R2C4_13395; geranyl-CoA carboxylase beta subunit: R2C4_13400.
* 3-Hydroxy-3-(4-methylpent-3-en-1-yl)glutaryl-CoA <=> 7-Methyl-3-oxo-6-octenoyl-CoA. 3-Hydroxy-3-(4-methylpent-3-en-1-yl)glutaryl-CoA <=> 7-Methyl-3-oxo-6-octenoyl-CoA + Acetate (R08090, EC 4.1.3.4). Catalysed by hydroxymethylglutaryl-CoA lyase: R2C4_06205.
* 7-Methyl-3-oxo-6-octenoyl-CoA <=> 5-Methylhex-4-enoyl-CoA + Acetyl-CoA. 7-Methyl-3-oxo-6-octenoyl-CoA + CoA <=> 5-Methylhex-4-enoyl-CoA + Acetyl-CoA (R08091, EC 2.3.1.16). Catalysed by acetyl-CoA acyltransferase: R2C4_20235.
* (2E)-5-Methylhexa-2,4-dienoyl-CoA <=> 3-Hydroxy-5-methylhex-4-enoyl-CoA. (2E)-5-Methylhexa-2,4-dienoyl-CoA + H2O <=> 3-Hydroxy-5-methylhex-4-enoyl-CoA (R08093, EC 4.2.1.17). Catalysed by 3-hydroxyacyl-CoA dehydrogenase / enoyl-CoA hydratase / 3-hydroxybutyryl-CoA epimerase: R2C4_10540.
* 3-Hydroxy-5-methylhex-4-enoyl-CoA <=> 5-Methyl-3-oxo-4-hexenoyl-CoA. 3-Hydroxy-5-methylhex-4-enoyl-CoA + NAD+ <=> 5-Methyl-3-oxo-4-hexenoyl-CoA + NADH + H+ (R08094, EC 1.1.1.35). Catalysed by 3-hydroxyacyl-CoA dehydrogenase / enoyl-CoA hydratase / 3-hydroxybutyryl-CoA epimerase: R2C4_10540.
* 5-Methyl-3-oxo-4-hexenoyl-CoA <=> 3-Methylcrotonyl-CoA. 5-Methyl-3-oxo-4-hexenoyl-CoA + CoA <=> 3-Methylcrotonyl-CoA + Acetyl-CoA (R08095, EC 2.3.1.16). Catalysed by acetyl-CoA acyltransferase: R2C4_20235.
* 2-Aminoethylphosphonate <=> Phosphonoacetaldehyde. 2-Aminoethylphosphonate + Pyruvate <=> Phosphonoacetaldehyde + L-Alanine (R04152, EC 2.6.1.37). Catalysed by 2-aminoethylphosphonate-pyruvate transaminase: R2C4_02145.
* O-Phospho-L-serine <=> 3-Phosphonooxypyruvate. O-Phospho-L-serine + 2-Oxoglutarate <=> 3-Phosphonooxypyruvate + L-Glutamate (R04173, EC 2.6.1.52). Catalysed by phosphoserine aminotransferase: R2C4_17340.
* 2,3,4,5-Tetrahydrodipicolinate <=> (2S,4S)-4-Hydroxy-2,3,4,5-tetrahydrodipicolinate. 2,3,4,5-Tetrahydrodipicolinate + NAD+ + H2O <=> (2S,4S)-4-Hydroxy-2,3,4,5-tetrahydrodipicolinate + NADH + H+ (R04198, EC 1.17.1.8). Catalysed by 4-hydroxy-tetrahydrodipicolinate reductase: R2C4_17220.
* 2,3,4,5-Tetrahydrodipicolinate <=> (2S,4S)-4-Hydroxy-2,3,4,5-tetrahydrodipicolinate. 2,3,4,5-Tetrahydrodipicolinate + NADP+ + H2O <=> (2S,4S)-4-Hydroxy-2,3,4,5-tetrahydrodipicolinate + NADPH + H+ (R04199, EC 1.17.1.8). Catalysed by 4-hydroxy-tetrahydrodipicolinate reductase: R2C4_17220.
* 2,3,4,5-Tetrahydrodipicolinate <=> N-Succinyl-2-L-amino-6-oxoheptanedioate. Succinyl-CoA + 2,3,4,5-Tetrahydrodipicolinate + H2O <=> CoA + N-Succinyl-2-L-amino-6-oxoheptanedioate (R04365, EC 2.3.1.117). Catalysed by 2,3,4,5-tetrahydropyridine-2,6-dicarboxylate N-succinyltransferase: dapD (R2C4_17410).
* N-Succinyl-LL-2,6-diaminoheptanedioate <=> N-Succinyl-2-L-amino-6-oxoheptanedioate. N-Succinyl-LL-2,6-diaminoheptanedioate + 2-Oxoglutarate <=> N-Succinyl-2-L-amino-6-oxoheptanedioate + L-Glutamate (R04475, EC 2.6.1.17). Catalysed by acetylornithine/N-succinyldiaminopimelate aminotransferase: R2C4_12160.
* 3-Sulfocatechol <=> 2-Hydroxymuconate. 3-Sulfocatechol + Oxygen + H2O <=> 2-Hydroxymuconate + Sulfite (R07795, EC 1.13.11.2). Catalysed by catechol 2,3-dioxygenase: R2C4_13445.
* Ethanol <=> Acetaldehyde. Ethanol + 2 Ferricytochrome c <=> 2 Ferrocytochrome c + Acetaldehyde + 2 H+ (R05198, EC 1.1.2.8). Catalysed by alcohol dehydrogenase (cytochrome c): R2C4_20155.
* 2-Chloroethanol <=> Chloroacetaldehyde. 2-Chloroethanol + 2 Ferricytochrome c <=> Chloroacetaldehyde + 2 Ferrocytochrome c + 2 H+ (R05285, EC 1.1.2.8). Catalysed by alcohol dehydrogenase (cytochrome c): R2C4_20155.
* Chloroacetaldehyde <=> Chloroacetic acid. Chloroacetaldehyde + NAD+ + H2O <=> Chloroacetic acid + NADH + H+ (R05286, EC 1.2.1.3). Catalysed by aldehyde dehydrogenase (NAD+): R2C4_00105, R2C4_00210, R2C4_17110, R2C4_17155, R2C4_19180.
* Chloroacetic acid <=> Glycolate. Chloroacetic acid + H2O <=> Glycolate + Hydrochloric acid (R05287, EC 3.8.1.2, 3.8.1.3). Catalysed by 2-haloacid dehalogenase: R2C4_14685, R2C4_19485; haloacetate dehalogenase: R2C4_06785.
* trans-3-Chloro-2-propene-1-ol <=> trans-3-Chloroallyl aldehyde. trans-3-Chloro-2-propene-1-ol + NAD+ <=> trans-3-Chloroallyl aldehyde + NADH + H+ (R05233, EC 1.1.1.1). Catalysed by S-(hydroxymethyl)glutathione dehydrogenase / alcohol dehydrogenase: R2C4_03700; alcohol dehydrogenase, propanol-preferring: R2C4_01625.
* trans-3-Chloroallyl aldehyde <=> trans-3-Chloroacrylic acid. trans-3-Chloroallyl aldehyde + H2O <=> trans-3-Chloroacrylic acid + 2 H+ (R05237, EC 1.2.1.3). Catalysed by aldehyde dehydrogenase (NAD+): R2C4_00105, R2C4_00210, R2C4_17110, R2C4_17155, R2C4_19180.
* cis-3-Chloro-2-propene-1-ol <=> cis-3-Chloroallyl aldehyde. cis-3-Chloro-2-propene-1-ol + NAD+ <=> cis-3-Chloroallyl aldehyde + NADH + H+ (R05234, EC 1.1.1.1). Catalysed by S-(hydroxymethyl)glutathione dehydrogenase / alcohol dehydrogenase: R2C4_03700; alcohol dehydrogenase, propanol-preferring: R2C4_01625.
* cis-3-Chloroallyl aldehyde <=> cis-3-Chloroacrylic acid. cis-3-Chloroallyl aldehyde + H2O <=> cis-3-Chloroacrylic acid + 2 H+ (R05238, EC 1.2.1.3). Catalysed by aldehyde dehydrogenase (NAD+): R2C4_00105, R2C4_00210, R2C4_17110, R2C4_17155, R2C4_19180.
* 3-Vinylcatechol <=> 2-Hydroxy-6-oxoocta-2,4,7-trienoate. 3-Vinylcatechol + Oxygen <=> 2-Hydroxy-6-oxoocta-2,4,7-trienoate (R05404, EC 1.13.11.2). Catalysed by catechol 2,3-dioxygenase: R2C4_13445.
* Benzoylacetyl-CoA <=> Benzoyl-CoA. Benzoylacetyl-CoA + CoA <=> Benzoyl-CoA + Acetyl-CoA (R05506, EC 2.3.1.16). Catalysed by acetyl-CoA acyltransferase: R2C4_20235.
* 3-(3-Hydroxyphenyl)propanoic acid <=> 3-(2,3-Dihydroxyphenyl)propanoate. 3-(3-Hydroxyphenyl)propanoic acid + Oxygen + NADH + H+ <=> 3-(2,3-Dihydroxyphenyl)propanoate + H2O + NAD+ (R06786, EC 1.14.13.127). Catalysed by 3-(3-hydroxy-phenyl)propionate hydroxylase: R2C4_16655.
* Phenylpropanoate <=> cis-3-(Carboxy-ethyl)-3,5-cyclo-hexadiene-1,2-diol. Phenylpropanoate + Oxygen + NADH + H+ <=> cis-3-(Carboxy-ethyl)-3,5-cyclo-hexadiene-1,2-diol + NAD+ (R06782, EC 1.14.12.19). Catalysed by 3-phenylpropionate/trans-cinnamate dioxygenase ferredoxin reductase component: R2C4_15210.
* 4-Chlorocatechol <=> 5-Chloro-2-hydroxymuconic semialdehyde. 4-Chlorocatechol + Oxygen <=> 5-Chloro-2-hydroxymuconic semialdehyde (R05406, EC 1.13.11.2). Catalysed by catechol 2,3-dioxygenase: R2C4_13445.
* Lactoyl-CoA <=> (S)-Lactate. Lactoyl-CoA + Acetate <=> (S)-Lactate + Acetyl-CoA (R05508, EC 2.8.3.1). Catalysed by propionate CoA-transferase: R2C4_03765.
* Trimethylamine N-oxide <=> Trimethylamine. Trimethylamine + NADPH + H+ + Oxygen <=> Trimethylamine N-oxide + NADP+ + H2O (R05623, EC 1.14.13.148). Catalysed by trimethylamine monooxygenase: R2C4_19660.
* (4S,7R)-4-Isopropenyl-7-methyl-2-oxo-oxepanone <=> (3S)-6-Hydroxy-3-isopropenyl-heptanoate. (4S,7R)-4-Isopropenyl-7-methyl-2-oxo-oxepanone + H2O <=> (3S)-6-Hydroxy-3-isopropenyl-heptanoate (R06392, EC 3.1.1.83). Catalysed by epsilon-lactone hydrolase: R2C4_02585.
* 1-Hydroxymethylnaphthalene <=> 1-Naphthaldehyde. 1-Hydroxymethylnaphthalene + NAD+ <=> 1-Naphthaldehyde + NADH + H+ (R06917, EC 1.1.1.1). Catalysed by S-(hydroxymethyl)glutathione dehydrogenase / alcohol dehydrogenase: R2C4_03700; alcohol dehydrogenase, propanol-preferring: R2C4_01625.
* (2-Naphthyl)methanol <=> 2-Naphthaldehyde. (2-Naphthyl)methanol + NAD+ <=> 2-Naphthaldehyde + NADH + H+ (R06927, EC 1.1.1.1). Catalysed by S-(hydroxymethyl)glutathione dehydrogenase / alcohol dehydrogenase: R2C4_03700; alcohol dehydrogenase, propanol-preferring: R2C4_01625.
* Phenylacetonitrile <=> 2-Phenylacetamide. Phenylacetonitrile + H2O <=> 2-Phenylacetamide (R07854, EC 4.2.1.84). Catalysed by nitrile hydratase subunit alpha: nthA; nitrile hydratase subunit beta: nthB.
* 2-Phenylacetamide <=> Phenylacetic acid. 2-Phenylacetamide + H2O <=> Phenylacetic acid + Ammonia (R02540, EC 3.5.1.4). Catalysed by amidase: R2C4_10620.
* Bromoxynil <=> 3,5-Dibromo-4-hydroxybenzamide. Bromoxynil + H2O <=> 3,5-Dibromo-4-hydroxybenzamide (R07780, EC 4.2.1.84). Catalysed by nitrile hydratase subunit alpha: nthA; nitrile hydratase subunit beta: nthB.
* Benzonitrile <=> Benzamide. Benzonitrile + H2O <=> Benzamide (R05596, EC 4.2.1.84). Catalysed by nitrile hydratase subunit alpha: nthA; nitrile hydratase subunit beta: nthB.
* Benzamide <=> Benzoate. Benzamide + H2O <=> Benzoate + Ammonia (R05590, EC 3.5.1.4). Catalysed by amidase: R2C4_10620.
* Trinitrotoluene <=> 4-Hydroxylamino-2,6-dinitrotoluene. Trinitrotoluene + 2 NADPH + 2 H+ <=> 4-Hydroxylamino-2,6-dinitrotoluene + 2 NADP+ + H2O (R08014, EC 1.-.-.-). Catalysed by N-ethylmaleimide reductase: R2C4_06720.
* Trinitrotoluene <=> 4-Hydroxylamino-2,6-dinitrotoluene. Trinitrotoluene + 2 NADH + 2 H+ <=> 4-Hydroxylamino-2,6-dinitrotoluene + 2 NAD+ + H2O (R08017, EC 1.-.-.-). Catalysed by N-ethylmaleimide reductase: R2C4_06720.
* Trinitrotoluene <=> 2-Hydroxylamino-4,6-dinitrotoluene. Trinitrotoluene + 2 NADH + 2 H+ <=> 2-Hydroxylamino-4,6-dinitrotoluene + 2 NAD+ + H2O (R08042, EC 1.-.-.-). Catalysed by N-ethylmaleimide reductase: R2C4_06720.
* D-erythro-3-Hydroxyaspartate <=> Glyoxylate + Glycine. D-erythro-3-Hydroxyaspartate <=> Glycine + Glyoxylate (R09718, EC 4.1.3.41). Catalysed by 3-hydroxy-D-aspartate aldolase: R2C4_20915.
* D-erythro-3-Hydroxyaspartate <=> Iminoaspartate. D-erythro-3-Hydroxyaspartate <=> Iminoaspartate + H2O (R13464, EC 4.2.1.184). Catalysed by (3S)-3-hydroxy-D-aspartate dehydratase: R2C4_20920.
* 3,24-Dioxocholest-4-en-26-oyl-CoA <=> 3-Oxochol-4-en-24-oyl-CoA. 3,24-Dioxocholest-4-en-26-oyl-CoA + CoA <=> 3-Oxochol-4-en-24-oyl-CoA + Propanoyl-CoA (R13467, EC 2.3.1.16). Catalysed by acetyl-CoA acyltransferase: R2C4_20235.
* 3,22-Dioxochol-4-en-24-oyl-CoA <=> 3-Oxopregnene-20-carboxyl-CoA. 3,22-Dioxochol-4-en-24-oyl-CoA + CoA <=> 3-Oxopregnene-20-carboxyl-CoA + Acetyl-CoA (R13471, EC 2.3.1.16). Catalysed by acetyl-CoA acyltransferase: R2C4_20235.
* 3-[(3aS,4S,5R,7aS)-5-Hydroxy-7a-methyl-1-oxooctahydro-1H-inden-4-yl]-3-oxopropanoyl-CoA <=> (3aS,4S,5R,7aS)-5-Hydroxy-7a-methyl-1-oxooctahydro-1H-indene-4-carboxyl-CoA + Acetyl-CoA. 3-[(3aS,4S,5R,7aS)-5-Hydroxy-7a-methyl-1-oxooctahydro-1H-inden-4-yl]-3-oxopropanoyl-CoA + CoA <=> (3aS,4S,5R,7aS)-5-Hydroxy-7a-methyl-1-oxooctahydro-1H-indene-4-carboxyl-CoA + Acetyl-CoA (R13479, EC 2.3.1.16). Catalysed by acetyl-CoA acyltransferase: R2C4_20235.
* 9-Carboxy-6-methyl-3,7-dioxononanoyl-CoA <=> 7-Carboxy-4-methyl-5-oxoheptanoyl-CoA. 9-Carboxy-6-methyl-3,7-dioxononanoyl-CoA + CoA <=> 7-Carboxy-4-methyl-5-oxoheptanoyl-CoA + Acetyl-CoA (R13483, EC 2.3.1.16). Catalysed by acetyl-CoA acyltransferase: R2C4_20235.

Other genes on the map:
* R2C4_14120: alpha-methylacyl-CoA racemase [K01796; EC 5.1.99.4]
* R2C4_11800: 2Fe-2S iron-sulfur cluster binding domain-containing protein [K04755]
* R2C4_03715: 3-keto-5-aminohexanoate cleavage protein [K27848; EC 2.3.1.318]

Modules complete in this genome:
* Pentose phosphate pathway, non-oxidative phase, fructose-6P => ribose-5P (M00007)
* Entner-Doudoroff pathway, glucose-6P => glyceraldehyde-3P + pyruvate (M00008)
* Ethylmalonyl pathway (M00373)
* Denitrification, nitrate => nitrogen (M00529)
* Assimilatory nitrate reduction, nitrate => ammonia (M00531)
* Sulfur oxidation, SOX system, thiosulfate => sulfate (M00595)
* CAM (Crassulacean acid metabolism), dark (M00168)
* CAM (Crassulacean acid metabolism), light (M00169)
* Ectoine degradation, ectoine => aspartate (M00919)
